Triacylglycerol Degradation TG(16:0/22:0/16:0) (SMP0012588, PW013451)

Organism: Arabidopsis thaliana
Category: Metabolic

Description:
In higher plants, the primary seed storage reserve is triacylglycerol rather than carbohydrates. Thus, triacylglycerol degradation is an important pathway from which plants obtain energy for growth. First, triacylglycerol lipase, an enzyme localized to the oil body (storage vacuole) membrane, catalyzes the conversion of a triglyceride into a 1,2-diglyceride. Second, the predicted enzyme diglyceride lipase (coloured orange in the image) is theorized to catalyze the conversion of a 1,2-diglyceride iinto a 2-acylglycerol. Third, a 2-acylglycerol is spontaneously converted into a 1-monoglyceride. Fourth, acylhydrolase catalyzes the conversion of a 1-monoglyceride into glycerol. Fifth, glycerol kinase catalyzes the conversion of glycerol into glycerol 3-phosphate. Sixth, glycerol-3-phosphate dehydrogenase (coloured dark green in the image), localized to the mitochondrial inner membrane, catalyzes the conversion of glycerol 3-phosphate into glycerone phosphate.

Reactions:
1. Water + TG(16:0/22:0/16:0) => Palmitic acid + Hydrogen Ion + DG(16:0/22:0/0:0); catalyst: triacylglycerol lipase (SDP1); EC 3.1.1.3
2. Water + DG(16:0/22:0/0:0) => MG(0:0/22:0/0:0) + Palmitic acid + Hydrogen Ion; catalyst: diglyceride lipase (?); EC 3.1.1.34/3.1.1.79
3. MG(0:0/22:0/0:0) => MG(22:0/0:0/0:0); spontaneous
4. Water + MG(22:0/0:0/0:0) => Glycerol + Hydrogen Ion + Behenic acid; catalyst: acylhydrolase (DSEL); EC 3.1.1.23
5. Glycerol + Adenosine triphosphate <=> Adenosine diphosphate + Hydrogen Ion + Glycerol 3-phosphate; catalyst: glycerol kinase (NHO1); EC 2.7.1.30
6. Transport: Glycerol 3-phosphate [Cytosol] => Glycerol 3-phosphate [Mitochondrial Inner Membrane]; transporter: glycerol 3-phosphate transporter (?)
7. Glycerol 3-phosphate + an electron-transfer quinone => Glycerone phosphate + electron-transfer quinol; catalyst: glycerol-3-phosphate dehydrogenase (SDP6); EC 1.1.5.3

Linked pathways:
diacylglycerol and triacylglycerol biosynthesis via TG(16:0/22:0/16:0)

Proteins:
glycerol kinase (NHO1, Q9M8L4); acylhydrolase (DSEL, O49523); glycerol 3-phosphate transporter (?, Z0Z000); glycerol-3-phosphate dehydrogenase (SDP6, Q9SS48); diglyceride lipase (?, Z0Z000); triacylglycerol lipase (SDP1, Q9LZA6)

Metabolites:
Adenosine diphosphate; Adenosine triphosphate; Behenic acid; DG(16:0/22:0/0:0); Glycerol; Glycerol 3-phosphate; Glycerone phosphate; Hydrogen Ion; MG(0:0/22:0/0:0); MG(22:0/0:0/0:0); Palmitic acid; TG(16:0/22:0/16:0); Water; an electron-transfer quinone; electron-transfer quinol

References:
PMID 22303259, PMID 21477884, PMID 14756771, PMID 12586344